EMBL GEMs Leuconostoc mesenteroides subsp mesenteroides ATCC 8293: Glyoxylate Metabolism
Organism: Leuconostoc mesenteroides subsp mesenteroides ATCC 8293
3 reactions and 1 gene.
The model file names no subsystems; reactions are grouped by the subsystem or pathway that their identifiers have in BiGG, VMH, KEGG or MetaCyc, so a group may be only a fragment of its pathway.

- ATP + (R)-Glycerate => 3-Phospho-D-glycerate + ADP + H+ in the cytosol. Glycerate kinase (EC 2.7.1.31), no gene assigned.
- Glyoxylate + H+ + NADH => Glycolate + NAD+ in the cytosol. Glycolate dehydrogenase (NAD) (EC 1.1.1.79), encoded by WP_011679292.1.
- Glyoxylate + H+ + NADPH => Glycolate + NADP+ in the cytosol. Glycolate dehydrogenase (NADP) (EC 1.1.1.79), encoded by WP_011679292.1.